# Sulfur cycle - Faecalibaculum rodentium
KEGG pathway fro01320
Organism: Faecalibaculum rodentium (Prokaryotes > Bacteria > other Bacillota > Faecalibaculum)
Genes are placed on KEGG's reference pathway by orthology. The organism may not use every step.
Class: Pathway map

Reactions
  Hydrogen sulfide => L-Cysteine. O-Acetyl-L-serine + Hydrogen sulfide <=> L-Cysteine + Acetate (R00897, EC 2.5.1.47). Catalysed by cysteine synthase: AALO17_21480.

Other genes on the map
  AALO17_03510: hypothetical protein [K00392; EC 1.8.7.1]
  AALO17_12540: hypothetical protein [K00392; EC 1.8.7.1]

Modules complete in this genome
  Cysteine biosynthesis, serine => cysteine (M00021)
